# Glycine, serine and threonine metabolism - Mycobacterium tuberculosis KZN 1435
KEGG pathway mtb00260
Organism: Mycobacterium tuberculosis KZN 1435 (Prokaryotes > Bacteria > Actinomycetota > Mycobacterium)
Genes are placed on KEGG's reference pathway by orthology. The organism may not use every step.
Class: Metabolism > Amino acid metabolism

Threonine biosynthesis, aspartate => homoserine => threonine (module M00018, complete in this genome):
1) L-Aspartate => 4-Phospho-L-aspartate. ATP + L-Aspartate <=> ADP + 4-Phospho-L-aspartate (R00480, EC 2.7.2.4). Catalysed by aspartate kinase: TBMG_03753.
2) 4-Phospho-L-aspartate => L-Aspartate 4-semialdehyde. L-Aspartate 4-semialdehyde + Orthophosphate + NADP+ <=> 4-Phospho-L-aspartate + NADPH + H+ (R02291, EC 1.2.1.11). Catalysed by aspartate-semialdehyde dehydrogenase: TBMG_03752.
3) L-Aspartate 4-semialdehyde <=> L-Homoserine. L-Homoserine + NAD+ <=> L-Aspartate 4-semialdehyde + NADH + H+ (R01773, EC 1.1.1.3). Catalysed by homoserine dehydrogenase: TBMG_02686. Alternatively: L-Homoserine + NADP+ <=> L-Aspartate 4-semialdehyde + NADPH + H+ (R01775, EC 1.1.1.3). Catalysed by homoserine dehydrogenase: TBMG_02686.
4) L-Homoserine => O-Phospho-L-homoserine. ATP + L-Homoserine <=> ADP + O-Phospho-L-homoserine (R01771, EC 2.7.1.39). Catalysed by homoserine kinase: TBMG_02684.
5) O-Phospho-L-homoserine => L-Threonine. O-Phospho-L-homoserine + H2O <=> L-Threonine + Orthophosphate (R01466, EC 4.2.3.1). Catalysed by threonine synthase: TBMG_02685.

Serine biosynthesis, glycerate-3P => serine (module M00020, complete in this genome):
1) 3-Phospho-D-glycerate <=> 3-Phosphonooxypyruvate. 3-Phospho-D-glycerate + NAD+ <=> 3-Phosphonooxypyruvate + NADH + H+ (R01513, EC 1.1.1.95). Catalysed by D-3-phosphoglycerate dehydrogenase / 2-oxoglutarate reductase: TBMG_00742, TBMG_00974.
2) 3-Phosphonooxypyruvate <=> O-Phospho-L-serine. O-Phospho-L-serine + 2-Oxoglutarate <=> 3-Phosphonooxypyruvate + L-Glutamate (R04173, EC 2.6.1.52). Catalysed by phosphoserine aminotransferase: TBMG_03106.
3) O-Phospho-L-serine => L-Serine. O-Phospho-L-serine + H2O <=> L-Serine + Orthophosphate (R00582, EC 3.1.3.3). Catalysed by phosphoserine phosphatase: TBMG_00927.

Glycine cleavage system (module M00621, complete in this genome):
1) Glycine + Lipoylprotein <=> [Protein]-S8-aminomethyldihydrolipoyllysine + CO2 (R03425, EC 1.4.4.2). Catalysed by glycine cleavage system P protein (glycine dehydrogenase): TBMG_02162.
2) [Protein]-S8-aminomethyldihydrolipoyllysine + Tetrahydrofolate <=> Dihydrolipoylprotein + 5,10-Methylenetetrahydrofolate + Ammonia (R04125, EC 2.1.2.10). Catalysed by glycine cleavage system T protein (aminomethyltransferase): TBMG_01770.
3) Dihydrolipoylprotein => Lipoylprotein. Dihydrolipoylprotein + NAD+ <=> Lipoylprotein + NADH + H+ (R03815, EC 1.8.1.4). Catalysed by dihydrolipoyl dehydrogenase: TBMG_00464.
4) From the substrate of step 2: Glycine + Tetrahydrofolate => Ammonia + 5,10-Methylenetetrahydrofolate. Glycine + Tetrahydrofolate + NAD+ <=> 5,10-Methylenetetrahydrofolate + Ammonia + CO2 + NADH + H+ (R01221, EC 1.4.1.27). Catalysed by glycine cleavage system P protein (glycine dehydrogenase): TBMG_02162; dihydrolipoyl dehydrogenase: TBMG_00464; glycine cleavage system T protein (aminomethyltransferase): TBMG_01770; glycine cleavage system H protein: TBMG_02167.

Further reactions:
* Glycine <=> L-Serine. 5,10-Methylenetetrahydrofolate + Glycine + H2O <=> Tetrahydrofolate + L-Serine (R00945, EC 2.1.2.1). Catalysed by glycine hydroxymethyltransferase: TBMG_00070, TBMG_02891.
* L-Serine => Pyruvate. L-Serine <=> Pyruvate + Ammonia (R00220, EC 4.3.1.17, 4.3.1.19). Catalysed by L-serine dehydratase: TBMG_00069; threonine dehydratase: TBMG_02419.
* L-Serine + L-Homocysteine => L-Cystathionine. L-Serine + L-Homocysteine <=> L-Cystathionine + H2O (R01290, EC 4.2.1.22). Catalysed by cystathionine beta-synthase: TBMG_02910.
* Glycine => Glyoxylate. Glycine + H2O + Oxygen <=> Glyoxylate + Ammonia + Hydrogen peroxide (R00366, EC 1.4.3.3). Catalysed by D-amino-acid oxidase: TBMG_02087.
* Aminoacetone => Methylglyoxal. Aminoacetone + H2O + Oxygen <=> Methylglyoxal + Ammonia + Hydrogen peroxide (R02529, EC 1.4.3.4). Catalysed by monoamine oxidase: TBMG_03213.
* L-Threonine => 2-Oxobutanoate. L-Threonine <=> 2-Oxobutanoate + Ammonia (R00996, EC 4.3.1.19). Catalysed by threonine dehydratase: TBMG_02419.
* L-Serine => L-Cysteine. L-Serine + Hydrogen sulfide <=> L-Cysteine + H2O (R00891, EC 4.2.1.22). Catalysed by cystathionine beta-synthase: TBMG_02910.
* L-Serine => Phosphatidylserine. CDP-diacylglycerol + L-Serine <=> CMP + Phosphatidylserine (R01800, EC 2.7.8.8). Catalysed by CDP-diacylglycerol---serine O-phosphatidyltransferase: TBMG_00437.
* L-Serine => L-Tryptophan. L-Serine + Indoleglycerol phosphate <=> L-Tryptophan + D-Glyceraldehyde 3-phosphate + H2O (R02722, EC 4.2.1.20). Catalysed by tryptophan synthase alpha chain: TBMG_02381; tryptophan synthase beta chain: TBMG_02382.
* D-Glycerate => 2-Phospho-D-glycerate. D-Glycerate + ATP <=> 2-Phospho-D-glycerate + ADP (R08572, EC 2.7.1.165). Catalysed by glycerate 2-kinase: TBMG_01776.
* 2-Phospho-D-glycerate <=> 3-Phospho-D-glycerate (R01518, EC 5.4.2.11). Catalysed by 2,3-bisphosphoglycerate-dependent phosphoglycerate mutase: TBMG_00492.

Modules complete in this genome:
* Serine biosynthesis, glycerate-3P => serine (M00020)
* Threonine biosynthesis, aspartate => homoserine => threonine (M00018)
* Glycine cleavage system (M00621)
